# Metabolic pathways - Neobacillus mesonae (part 6 of 9)
KEGG pathway nmk01100
Organism: Neobacillus mesonae (Prokaryotes > Bacteria > Bacilli > Neobacillus)
Projected from a reference pathway through KEGG orthologs, so not all of it need apply to this organism.

## Further reactions
(Gal)1 (GlcNAc)2 (S)2 <=> (Gal)1 (GlcNAc)1 (S)1. G13073 + H2O <=> G01391 + N-Acetyl-D-glucosamine 6-sulfate (R07810, EC 3.2.1.52). Catalysed by hexosaminidase: CHR53_23370, CHR53_25440.
7,8-Dihydroneopterin 3'-triphosphate <=> 6-Pyruvoyltetrahydropterin. 7,8-Dihydroneopterin 3'-triphosphate <=> 6-Pyruvoyltetrahydropterin + Triphosphate (R04286, EC 4.2.3.12). Catalysed by 6-pyruvoyltetrahydropterin/6-carboxytetrahydropterin synthase: queD.
Ammonia <=> L-Glutamine. ATP + L-Glutamate + Ammonia <=> ADP + Orthophosphate + L-Glutamine (R00253, EC 6.3.1.2). Catalysed by glutamine synthetase: glnA (CHR53_10410).
Phosphoenolpyruvate <=> (2R)-O-Phospho-3-sulfolactate. (2R)-O-Phospho-3-sulfolactate <=> Sulfite + Phosphoenolpyruvate (R07476, EC 4.4.1.19). Catalysed by phosphosulfolactate synthase: CHR53_10645.
(2R)-3-Sulfolactate <=> 3-Sulfopyruvate. (2R)-3-Sulfolactate + NAD+ <=> 3-Sulfopyruvate + NADH + H+ (R07136, EC 1.1.1.37). Catalysed by malate dehydrogenase: mdh.
L-Arginine <=> L-Ornithine + Urea. L-Arginine + H2O <=> L-Ornithine + Urea (R00551, EC 3.5.3.1). Catalysed by arginase: rocF (CHR53_01145).
D-Glyceraldehyde <=> D-Glycerate. D-Glyceraldehyde + H2O + Oxidized ferredoxin <=> D-Glycerate + H+ + Reduced ferredoxin (R08571, EC 1.2.7.5). Catalysed by aldehyde:ferredoxin oxidoreductase: CHR53_08065.
D-Glucuronate <=> D-Fructuronate (R01482, EC 5.3.1.12). Catalysed by glucuronate isomerase: CHR53_07460.
Propanoyl-CoA <=> Propenoyl-CoA. Electron-transferring flavoprotein + Propanoyl-CoA <=> Reduced electron-transferring flavoprotein + Propenoyl-CoA (R04432, EC 1.3.8.1). Catalysed by butyryl-CoA dehydrogenase: CHR53_27210.
3-Oxopropanoate <=> Acetyl-CoA. 3-Oxopropanoate + CoA + NAD+ <=> Acetyl-CoA + CO2 + NADH + H+ (R00705, EC 1.2.1.18, 1.2.1.27). Catalysed by malonate-semialdehyde dehydrogenase (acetylating) / methylmalonate-semialdehyde dehydrogenase: mmsA (CHR53_13780).
3-Oxopropanoate <=> Acetyl-CoA. 3-Oxopropanoate + CoA + NADP+ <=> Acetyl-CoA + CO2 + NADPH + H+ (R00706, EC 1.2.1.18). Catalysed by malonate-semialdehyde dehydrogenase (acetylating) / methylmalonate-semialdehyde dehydrogenase: mmsA.
O-Phospho-L-homoserine <=> L-Threonine. O-Phospho-L-homoserine + H2O <=> L-Threonine + Orthophosphate (R01466, EC 4.2.3.1). Catalysed by threonine synthase: CHR53_13770, CHR53_22100.
Ascorbate <=> L-Ascorbate 6-phosphate. Protein N(pi)-phospho-L-histidine + Ascorbate <=> Protein histidine + L-Ascorbate 6-phosphate (R07671, EC 2.7.1.194). Catalysed by ascorbate PTS system EIIA or EIIAB component: CHR53_15255.
(GalNAc)2 (GlcA)1 (S)1 <=> DWA-2. G13043 + H2O <=> DWA-2 + N-Acetylgalactosamine (R07824, EC 3.2.1.35). Catalysed by hyaluronoglucosaminidase: CHR53_25300, CHR53_25470, CHR53_25475, CHR53_25480, CHR53_27835.
D-Galacturonate <=> D-Tagaturonate (R01983, EC 5.3.1.12). Catalysed by glucuronate isomerase: CHR53_07460.
D-Altronate <=> 2-Dehydro-3-deoxy-D-gluconate. D-Altronate <=> 2-Dehydro-3-deoxy-D-gluconate + H2O (R01540, EC 4.2.1.7). Catalysed by altronate dehydratase small subunit: CHR53_12290; altronate dehydratase large subunit: CHR53_12285, CHR53_12295.
Acetoacetate <=> (R)-3-Hydroxybutanoate. (R)-3-Hydroxybutanoate + NAD+ <=> Acetoacetate + NADH + H+ (R01361, EC 1.1.1.30). Catalysed by 3-hydroxybutyrate dehydrogenase: CHR53_13730, CHR53_24850.
3-Aminopropanal <=> beta-Alanine. 3-Aminopropanal + NAD+ + H2O <=> beta-Alanine + NADH + H+ (R00904, EC 1.2.1.3). Catalysed by aldehyde dehydrogenase (NAD+): CHR53_13120, CHR53_13760, CHR53_16380, CHR53_20300.
8-Amino-7-(carboxyamino)nonanoate <=> Dethiobiotin. 8-Amino-7-(carboxyamino)nonanoate + ATP <=> Dethiobiotin + ADP + Orthophosphate (R12934, EC 6.3.3.3). Catalysed by dethiobiotin synthetase: bioD.
Decaprenol phosphate + UDP-N-acetyl-D-glucosamine <=> GlcNAc-pyrophosphoryldecaprenol. UDP-N-acetyl-D-glucosamine + Decaprenol phosphate <=> UMP + GlcNAc-pyrophosphoryldecaprenol (R12075, EC 2.7.8.35). Catalysed by UDP-GlcNAc:undecaprenyl-phosphate/decaprenyl-phosphate GlcNAc-1-phosphate transferase: CHR53_23520.
S-Adenosyl-L-methionine <=> S-Adenosyl-L-homocysteine. S-Adenosyl-L-methionine + DNA cytosine <=> S-Adenosyl-L-homocysteine + 5-Methylcytosine in DNA (R04858, EC 2.1.1.37). Catalysed by DNA (cytosine-5)-methyltransferase 1: CHR53_15590.
1D-myo-Inositol 3-phosphate <=> myo-Inositol. 1D-myo-Inositol 3-phosphate + H2O <=> myo-Inositol + Orthophosphate (R01187, EC 3.1.3.25). Catalysed by myo-inositol-1(or 4)-monophosphatase: CHR53_08955.
N4-Acetylaminobutanal <=> 4-Acetamidobutanoate. N4-Acetylaminobutanal + NAD+ + H2O <=> 4-Acetamidobutanoate + NADH + H+ (R05050, EC 1.2.1.3). Catalysed by aldehyde dehydrogenase (NAD+): CHR53_13120, CHR53_13760, CHR53_16380, CHR53_20300.
gamma-Glutamyl-gamma-aminobutyraldehyde <=> 4-(L-gamma-Glutamylamino)butanoate. gamma-Glutamyl-gamma-aminobutyraldehyde + NAD+ + H2O <=> 4-(L-gamma-Glutamylamino)butanoate + NADH + H+ (R07417, EC 1.2.1.99). Catalysed by 4-(gamma-glutamylamino)butanal dehydrogenase: CHR53_25720.
gamma-Glutamyl-gamma-aminobutyraldehyde <=> 4-(L-gamma-Glutamylamino)butanoate. gamma-Glutamyl-gamma-aminobutyraldehyde + NADP+ + H2O <=> 4-(L-gamma-Glutamylamino)butanoate + NADPH + H+ (R07418, EC 1.2.1.99). Catalysed by 4-(gamma-glutamylamino)butanal dehydrogenase: CHR53_25720.
1-Acyl-sn-glycerol 3-phosphate <=> Phosphatidate. Phosphatidate + CoA <=> 1-Acyl-sn-glycerol 3-phosphate + Acyl-CoA (R02241, EC 2.3.1.51). Catalysed by 1-acyl-sn-glycerol-3-phosphate acyltransferase: CHR53_18930.
[Lipoyl-carrier protein E2]-N6-octanoyl-L-lysine <=> Enzyme N6-(dihydrolipoyl)lysine. [Lipoyl-carrier protein E2]-N6-octanoyl-L-lysine + [Fe-S] cluster scaffold protein carrying a [4Fe-4S]2+ cluster + 2 S-Adenosyl-L-methionine + 2 Reduced [2Fe-2S] ferredoxin + 8 H+ <=> Enzyme N6-(dihydrolipoyl)lysine + [Fe-S] cluster scaffold protein + 2 Hydrogen sulfide + 4 Fe2+ + 2 L-Methionine + 2 5'-Deoxyadenosine + 2 Oxidized [2Fe-2S] ferredoxin (R12423, EC 2.8.1.8). Catalysed by lipoyl synthase: lipA.
2,5-Dioxopentanoate <=> 2-Oxoglutarate. 2,5-Dioxopentanoate + NADP+ + H2O <=> 2-Oxoglutarate + NADPH + H+ (R00264, EC 1.2.1.3). Catalysed by aldehyde dehydrogenase (NAD+): CHR53_13120, CHR53_13760, CHR53_16380, CHR53_20300.
alpha-D-Glucose 6-phosphate <=> D-Glucose 1-phosphate. D-Glucose 1-phosphate <=> alpha-D-Glucose 6-phosphate (R00959, EC 5.4.2.2). Catalysed by phosphoglucomutase: CHR53_07565.
Fe-coproporphyrin III <=> Heme. Fe-coproporphyrin III + 2 S-Adenosyl-L-methionine <=> Heme + 2 CO2 + 2 5'-Deoxyadenosine + 2 L-Methionine (R12002, EC 1.3.98.6). Catalysed by AdoMet-dependent heme synthase: CHR53_08140, CHR53_11055.
L-Arogenate <=> L-Phenylalanine. L-Arogenate <=> L-Phenylalanine + H2O + CO2 (R00691, EC 4.2.1.51, 4.2.1.91). Catalysed by cyclohexadienyl dehydratase: CHR53_25810; prephenate dehydratase: CHR53_20665.
L-Glutamate 5-semialdehyde <=> L-Glutamate. L-Glutamate 5-semialdehyde + NADP+ + H2O <=> L-Glutamate + NADPH + H+ (R13148, EC 1.2.1.88). Catalysed by 1-pyrroline-5-carboxylate dehydrogenase: pruA (CHR53_01015), pruA (CHR53_02480), pruA (CHR53_13260).
Betaine aldehyde <=> Betaine. Betaine aldehyde + NAD+ + H2O <=> Betaine + NADH + 2 H+ (R02565, EC 1.2.1.8). Catalysed by betaine-aldehyde dehydrogenase: CHR53_02150, CHR53_22135.
Betaine aldehyde <=> Betaine. Betaine aldehyde + NADP+ + H2O <=> Betaine + NADPH + 2 H+ (R02566, EC 1.2.1.8). Catalysed by betaine-aldehyde dehydrogenase: CHR53_02150, CHR53_22135.
Thiosulfate <=> Tetrathionate. 2 Thiosulfate + 2 Ferricytochrome c <=> Tetrathionate + 2 Ferrocytochrome c (R00029, EC 1.8.2.2). Catalysed by thiosulfate dehydrogenase: CHR53_13400.
UDP-N-acetyl-alpha-D-glucosamine <=> UDP-N-acetyl-D-mannosamine (R00420, EC 5.1.3.14). Catalysed by UDP-N-acetylglucosamine 2-epimerase (non-hydrolysing): CHR53_23695.
UDP-alpha-D-galactose <=> UDP-alpha-D-galactofuranose (R00505, EC 5.4.99.9). Catalysed by UDP-galactopyranose mutase: glf (CHR53_23565).
Hexadecanoic acid <=> Palmitoyl-CoA. ATP + Hexadecanoic acid + CoA <=> AMP + Palmitoyl-CoA + Diphosphate (R01280, EC 6.2.1.3). Catalysed by long-chain-fatty-acid---CoA ligase: CHR53_07960, CHR53_21035.
Ubiquinone + NADH + H+ => Ubiquinol + NAD+. Ubiquinone + NADH + H+ + 4 H+ <=> Ubiquinol + NAD+ + 4 H+ (R11945, EC 7.1.1.2). Catalysed by NADH-quinone oxidoreductase subunit A: CHR53_27015; NADH-quinone oxidoreductase subunit B: CHR53_27010; NADH-quinone oxidoreductase subunit C: CHR53_27005; NADH-quinone oxidoreductase subunit D: CHR53_27000; NADH-quinone oxidoreductase subunit H: CHR53_26995; NADH-quinone oxidoreductase subunit I: CHR53_26990; NADH-quinone oxidoreductase subunit J: CHR53_26985; NADH-quinone oxidoreductase subunit K: CHR53_26980; NADH-quinone oxidoreductase subunit L: CHR53_26975; NADH-quinone oxidoreductase subunit M: CHR53_26970; NADH-quinone oxidoreductase subunit N: CHR53_26965.
D-Ribose 5-phosphate <=> 5-Phospho-alpha-D-ribose 1-diphosphate. ATP + D-Ribose 5-phosphate <=> AMP + 5-Phospho-alpha-D-ribose 1-diphosphate (R01049, EC 2.7.6.1). Catalysed by ribose-phosphate pyrophosphokinase: CHR53_00305, CHR53_13835.
Anthranilate <=> Catechol. Anthranilate + Oxygen + NADH + H+ <=> Catechol + Ammonia + CO2 + NAD+ (R00823, EC 1.14.12.1). Catalysed by anthranilate 1,2-dioxygenase ferredoxin component: CHR53_10055.
Anthranilate <=> Catechol. Anthranilate + Oxygen + NADPH + H+ <=> Catechol + Ammonia + CO2 + NADP+ (R00825, EC 1.14.12.1). Catalysed by anthranilate 1,2-dioxygenase ferredoxin component: CHR53_10055.
D-Ribose 5-phosphate + D-Glyceraldehyde 3-phosphate + L-Glutamine <=> Pyridoxal phosphate. D-Ribose 5-phosphate + D-Glyceraldehyde 3-phosphate + L-Glutamine <=> Pyridoxal phosphate + L-Glutamate + 3 H2O + Orthophosphate (R10089, EC 4.3.3.6). Catalysed by pyridoxal 5'-phosphate synthase pdxS subunit: CHR53_00085; pyridoxal 5'-phosphate synthase pdxT subunit: CHR53_00090.
2-Oxoadipate <=> Glutaryl-CoA. 2-Oxoadipate + CoA + NAD+ <=> Glutaryl-CoA + CO2 + NADH + H+ (R01933, EC 1.2.1.-). Catalysed by dihydrolipoyl dehydrogenase: lpdA; 2-oxoglutarate dehydrogenase E2 component (dihydrolipoamide succinyltransferase): CHR53_18000.
Malonyl-[acyl-carrier protein] + Hexadecanoyl-[acp] <=> 3-Oxostearoyl-[acp]. Hexadecanoyl-[acp] + Malonyl-[acyl-carrier protein] <=> 3-Oxostearoyl-[acp] + Acyl-carrier protein + CO2 (R07762, EC 2.3.1.179). Catalysed by 3-oxoacyl-[acyl-carrier-protein] synthase II: fabF.
3-Oxostearoyl-[acp] <=> (3R)-3-Hydroxyoctadecanoyl-[acyl-carrier protein]. 3-Oxostearoyl-[acp] + NADPH + H+ <=> (3R)-3-Hydroxyoctadecanoyl-[acyl-carrier protein] + NADP+ (R07763, EC 1.1.1.100). Catalysed by 3-oxoacyl-[acyl-carrier protein] reductase: CHR53_02910, CHR53_08760, CHR53_09535, fabG, CHR53_15320, CHR53_22240, CHR53_24540, CHR53_26325.
(3R)-3-Hydroxyoctadecanoyl-[acyl-carrier protein] <=> (2E)-Octadecenoyl-[acp]. (3R)-3-Hydroxyoctadecanoyl-[acyl-carrier protein] <=> (2E)-Octadecenoyl-[acp] + H2O (R07764, EC 2.3.1.-, 4.2.1.-). Catalysed by 3-hydroxyacyl-[acyl-carrier-protein] dehydratase: fabZ.
(2E)-Octadecenoyl-[acp] <=> Octadecanoyl-[acyl-carrier protein]. (2E)-Octadecenoyl-[acp] + NADH + H+ <=> Octadecanoyl-[acyl-carrier protein] + NAD+ (R07765, EC 1.3.1.9). Catalysed by enoyl-[acyl-carrier protein] reductase I: CHR53_08390; enoyl-[acyl-carrier protein] reductase II: CHR53_20275.
Octanoic acid <=> [Lipoyl-carrier protein E2]-N6-octanoyl-L-lysine. ATP + Octanoic acid + Lipoyl-carrier protein E2 <=> [Lipoyl-carrier protein E2]-N6-octanoyl-L-lysine + AMP + Diphosphate (R12429, EC 6.3.1.20). Catalysed by lipoate---protein ligase: CHR53_07955.
Retinol <=> Retinal. Retinol + NAD+ <=> Retinal + NADH + H+ (R02124, EC 1.1.1.1). Catalysed by S-(hydroxymethyl)glutathione dehydrogenase / alcohol dehydrogenase: CHR53_14465.
CoA <=> Acyl-carrier protein. CoA + Apo-[acyl-carrier protein] <=> Adenosine 3',5'-bisphosphate + Acyl-carrier protein (R01625, EC 2.7.8.7). Catalysed by holo-[acyl-carrier protein] synthase: CHR53_01605.
Butanoyl-CoA <=> Acetoacetyl-CoA. Butanoyl-CoA + Acetoacetate <=> Butanoic acid + Acetoacetyl-CoA (R01365, EC 2.8.3.9). Catalysed by acetate CoA/acetoacetate CoA-transferase alpha subunit: CHR53_18225; acetate CoA/acetoacetate CoA-transferase beta subunit: CHR53_18220.
Acetoacetyl-CoA <=> Acetoacetate. ATP + Acetoacetate + CoA <=> AMP + Diphosphate + Acetoacetyl-CoA (R01357, EC 6.2.1.16). Catalysed by acetoacetyl-CoA synthetase: CHR53_11570.
Acetoacetyl-CoA <=> Acetoacetate. Acetoacetyl-CoA + Acetate <=> Acetoacetate + Acetyl-CoA (R01359, EC 2.8.3.8). Catalysed by acetate CoA/acetoacetate CoA-transferase alpha subunit: CHR53_18225; acetate CoA/acetoacetate CoA-transferase beta subunit: CHR53_18220.
Acetoacetyl-CoA <=> (S)-3-Hydroxybutanoyl-CoA. (S)-3-Hydroxybutanoyl-CoA + NADP+ <=> Acetoacetyl-CoA + NADPH + H+ (R01976, EC 1.1.1.157). Catalysed by 3-hydroxybutyryl-CoA dehydrogenase: CHR53_20295, CHR53_26340, CHR53_27220.
(R)-3-Hydroxybutanoyl-CoA <=> Poly-beta-hydroxybutyrate. n (R)-3-Hydroxybutanoyl-CoA <=> Poly-beta-hydroxybutyrate + n CoA (R04254, EC 2.3.1.304). Catalysed by poly[(R)-3-hydroxyalkanoate] polymerase subunit PhaC: CHR53_14580.
3-Oxopropanoate <=> beta-Alanine. beta-Alanine + 2-Oxoglutarate <=> 3-Oxopropanoate + L-Glutamate (R00908, EC 2.6.1.19). Catalysed by 4-aminobutyrate aminotransferase / (S)-3-amino-2-methylpropionate transaminase / 5-aminovalerate transaminase: CHR53_04680, gabT, CHR53_15390, CHR53_22125.
Propanoyl-CoA <=> Propanoyl phosphate. Propanoyl-CoA + Orthophosphate <=> Propanoyl phosphate + CoA (R00921, EC 2.3.1.8). Catalysed by phosphate acetyltransferase: pta; putative phosphotransacetylase: CHR53_16745, CHR53_16865.
Propanoyl-CoA <=> 2-Methylacetoacetyl-CoA. Propanoyl-CoA + Acetyl-CoA <=> CoA + 2-Methylacetoacetyl-CoA (R00927, EC 2.3.1.16). Catalysed by acetyl-CoA acyltransferase: CHR53_05830, CHR53_22810.
Propanoyl-CoA <=> Enzyme N6-(S-propyldihydrolipoyl)lysine. Propanoyl-CoA + Enzyme N6-(dihydrolipoyl)lysine <=> CoA + Enzyme N6-(S-propyldihydrolipoyl)lysine (R10998, EC 2.3.1.168). Catalysed by 2-oxoisovalerate dehydrogenase E2 component (dihydrolipoyl transacylase): CHR53_19405, CHR53_20470.
Fumarate <=> L-Aspartate. L-Aspartate <=> Fumarate + Ammonia (R00490, EC 4.3.1.1). Catalysed by aspartate ammonia-lyase: aspA (CHR53_10705).
L-Glutamate <=> L-Glutamine. L-Glutamine + H2O <=> L-Glutamate + Ammonia (R00256, EC 3.5.1.2, 6.3.5.5). Catalysed by glutaminase: glsA (CHR53_11765), glsA (CHR53_25825); carbamoyl-phosphate synthase large subunit: CHR53_06575, CHR53_09375, CHR53_22295; carbamoyl-phosphate synthase small subunit: CHR53_06570, CHR53_09370; phosphoribosylformylglycinamidine synthase subunit PurQ / glutaminase: CHR53_02405.
2-Oxoglutaramate <=> 2-Oxoglutarate. 2-Oxoglutaramate + H2O <=> 2-Oxoglutarate + Ammonia (R00269, EC 3.5.1.3). Catalysed by omega-amidase: CHR53_25945.
L-Glutamate <=> D-Glutamate (R00260, EC 5.1.1.3). Catalysed by glutamate racemase: CHR53_20955.
2-Oxoglutarate <=> L-Glutamate. 2 L-Glutamate + NADP+ <=> L-Glutamine + 2-Oxoglutarate + NADPH + H+ (R00114, EC 1.4.1.13). Catalysed by glutamate synthase (NADPH) large chain: CHR53_13910.
L-Glutamate <=> (S)-1-Pyrroline-5-carboxylate. (S)-1-Pyrroline-5-carboxylate + NAD+ + 2 H2O <=> L-Glutamate + NADH + H+ (R00707, EC 1.2.1.88). Catalysed by 1-pyrroline-5-carboxylate dehydrogenase: pruA.
2-Oxoglutarate <=> L-Glutamate. L-Glutamate + NAD+ + H2O <=> 2-Oxoglutarate + Ammonia + NADH + H+ (R00243, EC 1.4.1.2, 1.4.1.3). Catalysed by glutamate dehydrogenase: CHR53_01280, CHR53_18990, CHR53_22155; glutamate dehydrogenase (NAD(P)+): CHR53_02155.
Glyoxylate <=> Glycolate. Glycolate + NADP+ <=> Glyoxylate + NADPH + H+ (R00465, EC 1.1.1.79). Catalysed by glyoxylate/hydroxypyruvate/2-ketogluconate reductase: CHR53_13535.
(4R)-4-Hydroxy-2-oxoglutarate <=> L-erythro-4-Hydroxyglutamate. L-erythro-4-Hydroxyglutamate + 2-Oxoglutarate <=> (4R)-4-Hydroxy-2-oxoglutarate + L-Glutamate (R05052, EC 2.6.1.1). Catalysed by aspartate aminotransferase: CHR53_18690.
L-erythro-4-Hydroxyglutamate <=> L-1-Pyrroline-3-hydroxy-5-carboxylate. L-1-Pyrroline-3-hydroxy-5-carboxylate + NAD+ + 2 H2O <=> L-erythro-4-Hydroxyglutamate + NADH + H+ (R04444, EC 1.2.1.88). Catalysed by 1-pyrroline-5-carboxylate dehydrogenase: pruA.
L-erythro-4-Hydroxyglutamate <=> L-1-Pyrroline-3-hydroxy-5-carboxylate. L-1-Pyrroline-3-hydroxy-5-carboxylate + NADP+ + 2 H2O <=> L-erythro-4-Hydroxyglutamate + NADPH + H+ (R04445, EC 1.2.1.88). Catalysed by 1-pyrroline-5-carboxylate dehydrogenase: pruA.
L-erythro-4-Hydroxyglutamate <=> L-4-Hydroxyglutamate semialdehyde. L-erythro-4-Hydroxyglutamate + NADH + H+ <=> L-4-Hydroxyglutamate semialdehyde + NAD+ + H2O (R05051, EC 1.2.1.88). Catalysed by 1-pyrroline-5-carboxylate dehydrogenase: pruA.
(4R)-4-Hydroxy-2-oxoglutarate <=> L-erythro-4-Hydroxyglutamate. D-Aspartate + (4R)-4-Hydroxy-2-oxoglutarate <=> Oxaloacetate + L-erythro-4-Hydroxyglutamate (R05053, EC 2.6.1.21). Catalysed by D-alanine transaminase: dat (CHR53_21560).
Glyoxylate <=> Glycolate. Glycolate + Acceptor <=> Glyoxylate + Reduced acceptor (R00476, EC 1.1.99.14). Catalysed by glycolate dehydrogenase FAD-linked subunit: CHR53_14190, CHR53_15375, CHR53_17315, glcD; glycolate dehydrogenase FAD-binding subunit: CHR53_17325; glycolate dehydrogenase iron-sulfur subunit: CHR53_14185, CHR53_15370, CHR53_17320, CHR53_23960.
L-Serine + Glyoxylate <=> Glycine + Hydroxypyruvate. L-Serine + Pyruvate <=> Hydroxypyruvate + L-Alanine (R00585, EC 2.6.1.51). Catalysed by alanine-glyoxylate transaminase / serine-glyoxylate transaminase / serine-pyruvate transaminase: CHR53_08510.
Glycolaldehyde <=> Glycolate. Glycolaldehyde + NAD+ + H2O <=> Glycolate + NADH + H+ (R01333, EC 1.2.1.21). Catalysed by lactaldehyde dehydrogenase / glycolaldehyde dehydrogenase: CHR53_13070.
Pyridoxine <=> Pyridoxine phosphate. ATP + Pyridoxine <=> ADP + Pyridoxine phosphate (R01909, EC 2.7.1.35). Catalysed by pyridoxine kinase: CHR53_02780, thiD (CHR53_27395).
Hydroxypyruvate <=> 2-Hydroxy-3-oxopropanoate (R01394, EC 5.3.1.22). Catalysed by hydroxypyruvate isomerase: CHR53_24790.
Glycine <=> L-2-Amino-3-oxobutanoic acid. Acetyl-CoA + Glycine <=> CoA + L-2-Amino-3-oxobutanoic acid (R00371, EC 2.3.1.29). Catalysed by glycine C-acetyltransferase: CHR53_12745.
Glycine <=> L-Threonine. L-Threonine <=> Glycine + Acetaldehyde (R00751, EC 4.1.2.48). Catalysed by threonine aldolase: CHR53_11750.
Acetate <=> Acetyl-CoA. ATP + Acetate + CoA <=> ADP + Acetyl-CoA + Orthophosphate (R00229, EC 6.2.1.13). Catalysed by acetate---CoA ligase (ADP-forming): CHR53_16050.
Acetate <=> Acetyl adenylate. ATP + Acetate <=> Diphosphate + Acetyl adenylate (R00316, EC 6.2.1.1). Catalysed by acetyl-CoA synthetase: CHR53_21395, CHR53_21450.
Acetyl adenylate <=> Acetyl-CoA. Acetyl adenylate + CoA <=> AMP + Acetyl-CoA (R00236, EC 6.2.1.1). Catalysed by acetyl-CoA synthetase: CHR53_21395, CHR53_21450.
Acetaldehyde <=> Acetate. Acetaldehyde + NAD+ + H2O <=> Acetate + NADH + H+ (R00710, EC 1.2.1.3). Catalysed by aldehyde dehydrogenase (NAD+): CHR53_13120, CHR53_13760, CHR53_16380, CHR53_20300.
Acetaldehyde <=> Phosphonoacetaldehyde. Phosphonoacetaldehyde + H2O <=> Acetaldehyde + Orthophosphate (R00747, EC 3.11.1.1). Catalysed by phosphonoacetaldehyde hydrolase: CHR53_02225, CHR53_16885.
(S)-Lactate <=> Lactoyl-CoA. Lactoyl-CoA + Propanoate <=> (S)-Lactate + Propanoyl-CoA (R01449, EC 2.8.3.1). Catalysed by propionate CoA-transferase: CHR53_26275, CHR53_26285, CHR53_26320.
Methylglyoxal <=> Pyruvate. Methylglyoxal + NAD+ + H2O <=> Pyruvate + NADH + H+ (R00203, EC 1.2.1.22). Catalysed by lactaldehyde dehydrogenase / glycolaldehyde dehydrogenase: CHR53_13070.
Pyruvate <=> (R)-Lactate. (R)-Lactate + 2 Ferricytochrome c <=> Pyruvate + 2 Ferrocytochrome c + 2 H+ (R00197, EC 1.1.2.4). Catalysed by D-lactate dehydrogenase (cytochrome): CHR53_04965.
Acetyl phosphate <=> Acetate. Acetyl phosphate + H2O <=> Acetate + Orthophosphate (R00317, EC 3.6.1.7). Catalysed by acylphosphatase: CHR53_15130.
Pyruvate <=> (S)-Lactate. (S)-Lactate + NAD+ <=> Pyruvate + NADH + H+ (R00703, EC 1.1.1.27). Catalysed by L-lactate dehydrogenase: CHR53_04725, CHR53_19830.
Pyruvate <=> L-Cysteine. L-Cysteine + H2O <=> Hydrogen sulfide + Pyruvate + Ammonia (R00782, EC 4.4.1.13). Catalysed by cysteine-S-conjugate beta-lyase: CHR53_22365; cysteine-S-conjugate beta-lyase: CHR53_22525.
L-Cystine <=> Thiocysteine. L-Cystine + H2O <=> Pyruvate + Ammonia + Thiocysteine (R02408, EC 4.4.1.13). Catalysed by cysteine-S-conjugate beta-lyase: CHR53_22365; cysteine-S-conjugate beta-lyase: CHR53_22525.
L-Cysteate <=> 3-Sulfopyruvate. L-Cysteate + 2-Oxoglutarate <=> 3-Sulfopyruvate + L-Glutamate (R02433, EC 2.6.1.1). Catalysed by aspartate aminotransferase: CHR53_18690.
Pyruvate <=> D-Alanine. D-Alanine + 2-Oxoglutarate <=> Pyruvate + D-Glutamate (R01148, EC 2.6.1.21). Catalysed by D-alanine transaminase: dat.
D-Alanine <=> D-Alanyl-D-alanine. ATP + 2 D-Alanine <=> ADP + Orthophosphate + D-Alanyl-D-alanine (R01150, EC 6.3.2.4). Catalysed by D-alanine-D-alanine ligase: CHR53_01555.
D-Alanine <=> O-D-Alanyl-poly(ribitol phosphate). ATP + D-Alanine + Poly(ribitol phosphate) <=> AMP + Diphosphate + O-D-Alanyl-poly(ribitol phosphate) (R02718, EC 6.1.1.13). Catalysed by D-alanine--poly(phosphoribitol) ligase subunit 1: dltA (CHR53_11015); D-alanine--poly(phosphoribitol) ligase subunit 2: dltC (CHR53_11005).
Pyruvate <=> D-Alanine. D-Amino acid + Pyruvate <=> 2-Oxo acid + D-Alanine (R01344, EC 2.6.1.21). Catalysed by D-alanine transaminase: dat.
Pyruvate <=> Mercaptopyruvate. Mercaptopyruvate + Thioredoxin <=> Hydrogen sulfide + Pyruvate + Thioredoxin disulfide (R03105, EC 2.8.1.2). Catalysed by thiosulfate/3-mercaptopyruvate sulfurtransferase: CHR53_18510.
Pyruvate <=> Acetate. Pyruvate + Ubiquinone + H2O <=> Acetate + Ubiquinol + CO2 (R03145, EC 1.2.5.1). Catalysed by pyruvate dehydrogenase (quinone): CHR53_17285.
3-Sulfinylpyruvate <=> 3-Sulfino-L-alanine. 3-Sulfino-L-alanine + 2-Oxoglutarate <=> 3-Sulfinylpyruvate + L-Glutamate (R02619, EC 2.6.1.1). Catalysed by aspartate aminotransferase: CHR53_18690.
L-Cysteine + [Enzyme]-cysteine <=> [Enzyme]-S-sulfanylcysteine. [Enzyme]-cysteine + L-Cysteine <=> [Enzyme]-S-sulfanylcysteine + L-Alanine (R07460, EC 2.8.1.7). Catalysed by cysteine desulfurase: CHR53_20500, CHR53_21410.
Sulfoacetaldehyde <=> Acetyl phosphate. Sulfoacetaldehyde + Orthophosphate <=> Acetyl phosphate + Sulfite (R05651, EC 2.3.3.15). Catalysed by sulfoacetaldehyde acetyltransferase: xsc (CHR53_16985).
Taurine <=> Sulfoacetaldehyde. Taurine + Pyruvate <=> Sulfoacetaldehyde + L-Alanine (R05652, EC 2.6.1.77). Catalysed by taurine-pyruvate aminotransferase: CHR53_13300, CHR53_16990.
Mercaptopyruvate <=> L-Cysteine. L-Cysteine + 2-Oxoglutarate <=> Mercaptopyruvate + Glutamate (R00896, EC 2.6.1.1). Catalysed by aspartate aminotransferase: CHR53_18690.
Phosphoenolpyruvate <=> Pyruvate. Nucleoside triphosphate + Pyruvate <=> NDP + Phosphoenolpyruvate (R02320, EC 2.7.1.40). Catalysed by pyruvate kinase: pyk.
Oxaloacetate <=> L-Aspartate. L-Aspartate + H2O + Oxygen <=> Oxaloacetate + Ammonia + Hydrogen peroxide (R00357, EC 1.4.3.16). Catalysed by L-aspartate oxidase: CHR53_27765.
Glyoxylate <=> Glycolate. Glycolate + NAD+ <=> Glyoxylate + NADH + H+ (R00717, EC 1.1.1.26). Catalysed by glyoxylate reductase: CHR53_22640.
2-Oxoglutarate <=> Succinyl-CoA. 2-Oxoglutarate + CoA + NAD+ <=> Succinyl-CoA + CO2 + NADH + H+ (R08549, EC 1.2.1.105). Catalysed by 2-oxoglutarate dehydrogenase E1 component: CHR53_18005; dihydrolipoyl dehydrogenase: lpdA; 2-oxoglutarate dehydrogenase E2 component (dihydrolipoamide succinyltransferase): CHR53_18000.
D-Glutamate <=> D-Glutamine. D-Glutamine + H2O <=> D-Glutamate + Ammonia (R01579, EC 3.5.1.2). Catalysed by glutaminase: glsA; phosphoribosylformylglycinamidine synthase subunit PurQ / glutaminase: CHR53_02405.
5'-Methylthioadenosine <=> 5'-S-Methyl-5'-thioinosine. 5'-Methylthioadenosine + H2O <=> 5'-S-Methyl-5'-thioinosine + Ammonia (R09660, EC 3.5.4.31). Catalysed by 5-methylthioadenosine/S-adenosylhomocysteine deaminase: CHR53_13015, CHR53_13680.
2-Hydroxy-6-oxoocta-2,4,7-trienoate <=> 3-Vinylcatechol. 3-Vinylcatechol + Oxygen <=> 2-Hydroxy-6-oxoocta-2,4,7-trienoate (R05404, EC 1.13.11.2). Catalysed by catechol 2,3-dioxygenase: CHR53_24010.
2-Methylpropanoyl-CoA <=> 2-Methylprop-2-enoyl-CoA. 2-Methylpropanoyl-CoA + Acceptor <=> 2-Methylprop-2-enoyl-CoA + Reduced acceptor (R02661, EC 1.3.8.1, 1.3.8.7). Catalysed by butyryl-CoA dehydrogenase: CHR53_27210; acyl-CoA dehydrogenase: CHR53_05825.
2-Methylprop-2-enoyl-CoA <=> (S)-3-Hydroxyisobutyryl-CoA. 2-Methylprop-2-enoyl-CoA + H2O <=> (S)-3-Hydroxyisobutyryl-CoA (R04224, EC 4.2.1.17). Catalysed by enoyl-CoA hydratase: CHR53_20310.
(S)-3-Hydroxyisobutyrate <=> (S)-Methylmalonate semialdehyde. (S)-3-Hydroxyisobutyrate + NAD+ <=> (S)-Methylmalonate semialdehyde + NADH + H+ (R05066, EC 1.1.1.31). Catalysed by 3-hydroxyisobutyrate dehydrogenase: CHR53_08770, CHR53_24785.
(S)-Methylmalonate semialdehyde <=> Propanoyl-CoA. (S)-Methylmalonate semialdehyde + CoA + NAD+ <=> Propanoyl-CoA + CO2 + NADH + H+ (R00935, EC 1.2.1.27). Catalysed by malonate-semialdehyde dehydrogenase (acetylating) / methylmalonate-semialdehyde dehydrogenase: mmsA.
(S)-Methylmalonate semialdehyde <=> Methylmalonate. (S)-Methylmalonate semialdehyde + NAD+ + H2O <=> Methylmalonate + NADH + H+ (R03869, EC 1.2.1.3). Catalysed by aldehyde dehydrogenase (NAD+): CHR53_13120, CHR53_13760, CHR53_16380, CHR53_20300.
(S)-Methylmalonate semialdehyde <=> L-3-Aminoisobutanoate. L-3-Aminoisobutanoate + 2-Oxoglutarate <=> (S)-Methylmalonate semialdehyde + L-Glutamate (R04188, EC 2.6.1.22). Catalysed by 4-aminobutyrate aminotransferase / (S)-3-amino-2-methylpropionate transaminase / 5-aminovalerate transaminase: CHR53_04680, gabT, CHR53_15390, CHR53_22125.
2-Methylpropanoyl-CoA <=> [Dihydrolipoyllysine-residue (2-methylpropanoyl)transferase] S-(2-methylpropanoyl)dihydrolipoyllysine. 2-Methylpropanoyl-CoA + Enzyme N6-(dihydrolipoyl)lysine <=> CoA + [Dihydrolipoyllysine-residue (2-methylpropanoyl)transferase] S-(2-methylpropanoyl)dihydrolipoyllysine (R02662, EC 2.3.1.168). Catalysed by 2-oxoisovalerate dehydrogenase E2 component (dihydrolipoyl transacylase): CHR53_19405, CHR53_20470.
D-Phenylalanine <=> Phenylpyruvate. D-Phenylalanine + 2-Oxoglutarate <=> Phenylpyruvate + D-Glutamate (R01582, EC 2.6.1.21). Catalysed by D-alanine transaminase: dat.
L-Phenylalanine <=> Phenylpyruvate. L-Phenylalanine + H2O + NAD+ <=> Phenylpyruvate + Ammonia + NADH + H+ (R00688, EC 1.4.1.20). Catalysed by phenylalanine dehydrogenase: CHR53_20485.
2-Phenylacetamide <=> Phenylacetic acid. 2-Phenylacetamide + H2O <=> Phenylacetic acid + Ammonia (R02540, EC 3.5.1.4). Catalysed by amidase: CHR53_05895, CHR53_06030, CHR53_12000, CHR53_16240.
L-Tyrosine <=> 3-(4-Hydroxyphenyl)pyruvate. L-Tyrosine + H2O + NAD+ <=> 3-(4-Hydroxyphenyl)pyruvate + Ammonia + NADH + H+ (R09830, EC 1.4.1.20). Catalysed by phenylalanine dehydrogenase: CHR53_20485.
4-Hydroxyphenylacetate <=> 3,4-Dihydroxyphenylacetate. 4-Hydroxyphenylacetate + Oxygen + NADH + H+ <=> 3,4-Dihydroxyphenylacetate + NAD+ + H2O (R02698, EC 1.14.14.9). Catalysed by 4-hydroxyphenylacetate 3-monooxygenase: CHR53_04775, hpaB (CHR53_09955), hpaB (CHR53_10175), CHR53_16415.
Itaconate <=> Itaconyl-CoA. ATP + Itaconate + CoA <=> ADP + Orthophosphate + Itaconyl-CoA (R02404, EC 6.2.1.5). Catalysed by succinyl-CoA synthetase alpha subunit: CHR53_09620, CHR53_14030; succinyl-CoA synthetase beta subunit: CHR53_09615, CHR53_14035.
Glycerone phosphate <=> Methylglyoxal. Glycerone phosphate <=> Methylglyoxal + Orthophosphate (R01016, EC 4.2.3.3). Catalysed by methylglyoxal synthase: mgsA (CHR53_18745).
D-Ribulose 5-phosphate <=> D-Ribulose. ATP + D-Ribulose <=> ADP + D-Ribulose 5-phosphate (R01526, EC 2.7.1.16). Catalysed by L-ribulokinase: CHR53_22220.
